OptFlux repository model iAF1260: Murein Biosynthesis
Organism: Escherichia coli str. K-12 substr. MG1655
15 reactions and 9 genes.

- 2 Undecaprenyl diphospho N acetylmuramoyl N acetylglucosamine L ala D glu meso 2 6 diaminopimeloyl D ala D ala [cytosol] => 2 H [cytosol] + 2 Undecaprenyl diphosphate [cytosol] + two linked disacharide pentapeptide murein units uncrosslinked middle of chain [periplasm]. murein polymerizing transglycosylase, encoded by pbpC [b2519] or mrcB [b0149] or mrcA [b3396].
- two linked disacharide pentapeptide murein units uncrosslinked middle of chain => D Alanine + two disacharide linked murein units pentapeptide crosslinked tetrapeptide A2pm D ala middle of chain in the periplasm. murein crosslinking transpeptidase 1A A2pm D ala periplasm, encoded by ftsI [b0084] or mrdA [b0635] or mrcB [b0149] or mrcA [b3396].
- H2O + two disacharide linked murein units pentapeptide crosslinked tetrapeptide A2pm D ala middle of chain => D Alanine + two disacharide linked murein units tetrapeptide corsslinked tetrapeptide A2pm D ala middle of chain in the periplasm. murein D D carboxypeptidase murein5px4p periplasm (EC 3.4.16.4), encoded by dacA [b0632] or dacB [b3182] or dacC [b0839] or dacD [b2010].
- H2O + two disacharide linked murein units pentapeptide crosslinked tetrapeptide A2pm D ala middle of chain => D Alanyl D alanine + two disacharide linked murein units tripeptide crosslinked tetrapeptide A2pm D ala middle of chain in the periplasm. murein L D carboxypeptidase murein5px4p periplasm (EC 3.4.17.13), no gene assigned.
- two linked disacharide pentapeptide murein units uncrosslinked middle of chain => D Alanyl D alanine + two disacharide linked murein units pentapeptide corsslinked tripeptide A2pm A2pm middle of chain in the periplasm. murein crosslinking transpeptidase 1B A2pm A2pm periplasm, encoded by mrcB [b0149] or mrcA [b3396].
- H2O + two disacharide linked murein units pentapeptide corsslinked tripeptide A2pm A2pm middle of chain => D Alanyl D alanine + two disacharide linked murein units tripeptide crosslinked tripeptide A2pm A2pm middle of chain in the periplasm. murein L D carboxypeptidase murein5px3p periplasm (EC 3.4.17.13), no gene assigned.
- H2O + two linked disacharide pentapeptide murein units uncrosslinked middle of chain => D Alanine + two linked disacharide pentapeptide and tetrapeptide murein units uncrosslinked middle of chain in the periplasm. murein D D carboxypeptidase murein5p5p periplasm (EC 3.4.16.4), encoded by dacA [b0632] or dacB [b3182] or dacC [b0839] or dacD [b2010].
- H2O + two linked disacharide pentapeptide and tetrapeptide murein units uncrosslinked middle of chain => D Alanine + two linked disacharide tetrapeptide murein units uncrosslinked middle of chain in the periplasm. murein D D carboxypeptidase murein5p4p periplasm (EC 3.4.16.4), encoded by dacA [b0632] or dacB [b3182] or dacC [b0839] or dacD [b2010].
- H2O + two linked disacharide tetrapeptide murein units uncrosslinked middle of chain => D Alanine + two linked disacharide tetrapeptide and tripeptide murein units uncrosslinked middle of chain in the periplasm. murein L D carboxypeptidase murein4p4p periplasm (EC 3.4.17.13), no gene assigned.
- H2O + two linked disacharide tetrapeptide and tripeptide murein units uncrosslinked middle of chain => D Alanine + two linked disacharide tripeptide murein units uncrosslinked middle of chain in the periplasm. murein L D carboxypeptidase murein4p3p periplasm (EC 3.4.17.13), no gene assigned.
- H2O + two linked disacharide pentapeptide murein units uncrosslinked middle of chain => D Alanyl D alanine + two linked disacharide pentapeptide and tripeptide murein units uncrosslinked middle of chain in the periplasm. murein L D carboxypeptidase murein5p5p periplasm (EC 3.4.17.13), no gene assigned.
- H2O + two linked disacharide pentapeptide and tripeptide murein units uncrosslinked middle of chain => D Alanine + two linked disacharide tetrapeptide and tripeptide murein units uncrosslinked middle of chain in the periplasm. murein D D carboxypeptidase murein5p3p periplasm (EC 3.4.16.4), encoded by dacA [b0632] or dacB [b3182] or dacC [b0839] or dacD [b2010].
- Undecaprenyl diphospho N acetylmuramoyl N acetylglucosamine L ala D glu meso 2 6 diaminopimeloyl D ala D ala [cytosol] + two linked disacharide pentapeptide murein units uncrosslinked middle of chain [periplasm] => H [cytosol] + Undecaprenyl diphosphate [cytosol] + three linked disacharide pentapeptide murein units uncrosslinked middle of chain [periplasm]. murein polymerizing transglycosylase 2 three linked units, encoded by mrcB [b0149] or pbpC [b2519] or mrcA [b3396].
- three linked disacharide pentapeptide murein units uncrosslinked middle of chain => 2 D Alanine + three disacharide linked murein units pentapeptide crosslinked tetrapeptide A2pm D ala tetrapeptide corsslinked tetrapeptide A2pm D ala middle of chain in the periplasm. murein crosslinking transpeptidase 1A A2pm D ala periplasm, encoded by ftsI [b0084] or mrdA [b0635] or mrcA [b3396] or mrcB [b0149].
- H2O + three disacharide linked murein units pentapeptide crosslinked tetrapeptide A2pm D ala tetrapeptide corsslinked tetrapeptide A2pm D ala middle of chain => D Alanine + three disacharide linked murein units tetrapeptide crosslinked tetrapeptide A2pm D ala tetrapeptide corsslinked tetrapeptide A2pm D ala middle of chain in the periplasm. murein D D carboxypeptidase murein5px4px4p periplasm (EC 3.4.16.4), encoded by dacA [b0632] or dacB [b3182] or dacC [b0839] or dacD [b2010].